One subsystem of Lactobacillus brevis strain SRCM101106 (Tjmoutinho/Lactobacillus), a genome-scale metabolic model of Levilactobacillus brevis: 3 reactions and 1 gene.
The model file names no subsystems; reactions are grouped by the subsystem or pathway that their identifiers have in BiGG, VMH, KEGG or MetaCyc, so a group may be only a fragment of its pathway.

1. rxn07680, EC 1.1.1.211, 1.1.1.35
   NAD + 3-Hydroxy-OPC8-CoA <-> NADH + H+ + 3-Oxo-OPC8-CoA  (cytosol)
   Genes: 1580_._127_._peg_._517

2. rxn07688, EC 1.1.1.211, 1.1.1.35
   NAD + 3-Hydroxy-OPC4-CoA <-> NADH + H+ + 3-Oxo-OPC4-CoA  (cytosol)
   Genes: 1580_._127_._peg_._517

3. rxn07684, EC 1.1.1.211, 1.1.1.35
   NAD + 3-Hydroxy-OPC6-CoA <-> NADH + H+ + 3-Oxo-OPC6-CoA  (cytosol)
   Genes: 1580_._127_._peg_._517

Subsystem: alpha-Linolenic acid metabolism